Bl_obeum_A2162 (cumbof/muODE): fatty acid biosynthesis initiation I
Organism: an organism or community that the file does not name
13 reactions and 8 genes.

- Acetyl-CoA + carboxybiotin → Malonyl-CoA + BIOT in the cytosol. Acetyl-CoA carbon-dioxide ligase (EC 2.1.3.15), encoded by NZ_DS483517_1_381 and NZ_DS483517_1_382.
- Malonyl-CoA + ACP → CoA + Malonyl-acyl-carrierprotein- in the cytosol. Malonyl-CoA:[acyl-carrier-protein] S-malonyltransferase (EC 2.3.1.85, 2.3.1.86), encoded by NZ_DS483517_1_386 or NZ_DS483517_1_387 or NZ_DS483518_1_172.
- H+ + Octanoyl-ACP + Malonyl-acyl-carrierprotein- → CO2 + 3-oxodecanoyl-acp + ACP in the cytosol. Octanoyl-[acyl-carrier protein]:malonyl-[acyl-carrier-protein] C-acyltransferase (decarboxylating) (EC 2.3.1.179, 2.3.1.41), encoded by NZ_DS483517_1_383 or NZ_DS483517_1_387 or NZ_DS483517_1_388 or NZ_DS483518_1_172.
- Acetyl-CoA + ACP ⇌ CoA + Acetyl-ACP in the cytosol. acetyl-CoA:[acyl-carrier-protein] S-acetyltransferase (EC 2.3.1.180), encoded by NZ_DS483517_1_383 or NZ_DS483517_1_387 or NZ_DS483518_1_172.
- H+ + Malonyl-acyl-carrierprotein- + Acetyl-ACP → CO2 + Acetoacetyl-ACP + ACP in the cytosol. Acyl-[acyl-carrier-protein]:malonyl-[acyl-carrier-protein] C-acyltransferase (decarboxylating) (EC 2.3.1.179, 2.3.1.41), encoded by NZ_DS483517_1_383 or NZ_DS483517_1_387 or NZ_DS483517_1_388 or NZ_DS483518_1_172.
- H+ + Myristoyl-ACP + Malonyl-acyl-carrierprotein- → CO2 + 3-oxohexadecanoyl-acp + ACP in the cytosol. Tetradecanoyl-[acyl-carrier protein]:malonyl-[acyl-carrier-protein] C-acyltransferase (decarboxylating) (EC 2.3.1.179, 2.3.1.41), encoded by NZ_DS483517_1_383 or NZ_DS483517_1_387 or NZ_DS483517_1_388 or NZ_DS483518_1_172.
- H+ + Dodecanoyl-ACP + Malonyl-acyl-carrierprotein- → CO2 + 3-oxotetradecanoyl-acp + ACP in the cytosol. dodecanoyl-[acyl-carrier-protein]:malonyl-[acyl-carrier-protein] C-acyltransferase (decarboxylating) (EC 2.3.1.179, 2.3.1.41), encoded by NZ_DS483517_1_383 or NZ_DS483517_1_387 or NZ_DS483517_1_388 or NZ_DS483518_1_172.
- H+ + Butyryl-ACP + Malonyl-acyl-carrierprotein- → CO2 + 3-Oxohexanoyl-[acp] + ACP in the cytosol. butyryl-[acyl-carrier protein]:malonyl-[acyl-carrier-protein] C-acyltransferase (decarboxylating) (EC 2.3.1.179, 2.3.1.41), encoded by NZ_DS483517_1_383 or NZ_DS483517_1_387 or NZ_DS483517_1_388 or NZ_DS483518_1_172.
- H+ + Decanoyl-ACP + Malonyl-acyl-carrierprotein- → CO2 + 3-oxododecanoyl-acp + ACP in the cytosol. Decanoyl-[acyl-carrier protein]:malonyl-[acyl-carrier-protein] C-acyltransferase (decarboxylating) (EC 2.3.1.179, 2.3.1.41), encoded by NZ_DS483517_1_383 or NZ_DS483517_1_387 or NZ_DS483517_1_388 or NZ_DS483518_1_172.
- H+ + Hexanoyl-ACP + Malonyl-acyl-carrierprotein- → CO2 + 3-oxooctanoyl-acp + ACP in the cytosol. hexanoyl-[acyl-carrier protein]:malonyl-[acyl-carrier-protein] C-acyltransferase (decarboxylating) (EC 2.3.1.179, 2.3.1.41), encoded by NZ_DS483517_1_383 or NZ_DS483517_1_387 or NZ_DS483517_1_388 or NZ_DS483518_1_172.
- H+ + Acetyl-CoA + Malonyl-acyl-carrierprotein- → CO2 + CoA + Acetoacetyl-ACP in the cytosol. beta-ketoacyl-ACP synthase (2) (EC 2.3.1.180), encoded by NZ_DS483517_1_383.
- Acetyl-CoA + Carboxybiotin-carboxyl-carrier protein → Malonyl-CoA + Holo-[carboxylase] in the cytosol. Acetyl-CoA:carbon-dioxide ligase (ADP-forming) (EC 2.1.3.15), encoded by NZ_DS483517_1_381 and NZ_DS483517_1_382.
- Acetyl-CoA + dTDP-4-amino-4,6-dideoxy-D-galactose → H+ + CoA + dTDP-4-acetamido-4,6-dideoxy-D-galactose in the cytosol. dTDP-4-amino-4,6-dideoxy-D-glucose acetyltransferase (EC 4.6.1.12), encoded by NZ_DS483517_1_386 or NZ_DS483518_1_342.

Genes: NZ_DS483517_1_381, NZ_DS483517_1_382, NZ_DS483517_1_383, NZ_DS483517_1_387, NZ_DS483517_1_388, NZ_DS483518_1_172, NZ_DS483517_1_386, NZ_DS483518_1_342